Organism: Homo sapiens

Pathways:
Cardiolipin Biosynthesis CL(a-13:0/i-17:0/i-13:0/i-15:0) (SMP47003); Cardiolipin Biosynthesis CL(a-13:0/i-17:0/i-13:0/i-16:0) (SMP47004); Cardiolipin Biosynthesis CL(a-13:0/i-17:0/i-13:0/i-17:0) (SMP47005); Cardiolipin Biosynthesis CL(a-13:0/i-17:0/i-13:0/i-18:0) (SMP47006); Cardiolipin Biosynthesis CL(a-13:0/i-17:0/i-13:0/i-19:0) (SMP47007); Cardiolipin Biosynthesis CL(a-13:0/i-17:0/i-13:0/i-20:0) (SMP47008); Cardiolipin Biosynthesis CL(a-13:0/i-17:0/i-13:0/i-21:0) (SMP47009); Cardiolipin Biosynthesis CL(a-13:0/i-17:0/i-13:0/i-22:0) (SMP47010); Cardiolipin Biosynthesis CL(a-13:0/i-17:0/i-13:0/i-24:0) (SMP47011); Cardiolipin Biosynthesis CL(a-13:0/i-17:0/i-14:0/18:2(9Z,11Z)) (SMP47012); Cardiolipin Biosynthesis CL(a-13:0/i-17:0/i-14:0/a-13:0) (SMP47013); Cardiolipin Biosynthesis CL(a-13:0/i-17:0/i-14:0/a-15:0) (SMP47014); Cardiolipin Biosynthesis CL(a-13:0/i-17:0/i-14:0/a-17:0) (SMP47015); Cardiolipin Biosynthesis CL(a-13:0/i-17:0/i-14:0/a-21:0) (SMP47016); Cardiolipin Biosynthesis CL(a-13:0/i-17:0/i-14:0/a-25:0) (SMP47017); Cardiolipin Biosynthesis CL(a-13:0/i-17:0/i-14:0/i-12:0) (SMP47018); Cardiolipin Biosynthesis CL(a-13:0/i-17:0/i-14:0/i-13:0) (SMP47019); Cardiolipin Biosynthesis CL(a-13:0/i-17:0/i-14:0/i-14:0) (SMP47020); Cardiolipin Biosynthesis CL(a-13:0/i-17:0/i-14:0/i-15:0) (SMP47021); Cardiolipin Biosynthesis CL(a-13:0/i-17:0/i-14:0/i-16:0) (SMP47022); Cardiolipin Biosynthesis CL(a-13:0/i-17:0/i-14:0/i-17:0) (SMP47023); Cardiolipin Biosynthesis CL(a-13:0/i-17:0/i-14:0/i-18:0) (SMP47024); Cardiolipin Biosynthesis CL(a-13:0/i-17:0/i-14:0/i-19:0) (SMP47025); Cardiolipin Biosynthesis CL(a-13:0/i-17:0/i-14:0/i-20:0) (SMP47026); Cardiolipin Biosynthesis CL(a-13:0/i-17:0/i-14:0/i-21:0) (SMP47027); Cardiolipin Biosynthesis CL(a-13:0/i-17:0/i-14:0/i-22:0) (SMP47028); Cardiolipin Biosynthesis CL(a-13:0/i-17:0/i-14:0/i-24:0) (SMP47029); Cardiolipin Biosynthesis CL(a-13:0/i-17:0/i-15:0/18:2(9Z,11Z)) (SMP47030); Cardiolipin Biosynthesis CL(a-13:0/i-17:0/i-15:0/a-13:0) (SMP47031); Cardiolipin Biosynthesis CL(a-13:0/i-17:0/i-15:0/a-15:0) (SMP47032); Cardiolipin Biosynthesis CL(a-13:0/i-17:0/i-15:0/a-17:0) (SMP47033); Cardiolipin Biosynthesis CL(a-13:0/i-17:0/i-15:0/a-21:0) (SMP47034); Cardiolipin Biosynthesis CL(a-13:0/i-17:0/i-15:0/a-25:0) (SMP47035); Cardiolipin Biosynthesis CL(a-13:0/i-17:0/i-15:0/i-12:0) (SMP47036); Cardiolipin Biosynthesis CL(a-13:0/i-17:0/i-15:0/i-13:0) (SMP47037); Cardiolipin Biosynthesis CL(a-13:0/i-17:0/i-15:0/i-14:0) (SMP47038); Cardiolipin Biosynthesis CL(a-13:0/i-17:0/i-15:0/i-15:0) (SMP47039); Cardiolipin Biosynthesis CL(a-13:0/i-17:0/i-15:0/i-16:0) (SMP47040); Cardiolipin Biosynthesis CL(a-13:0/i-17:0/i-15:0/i-17:0) (SMP47041); Cardiolipin Biosynthesis CL(a-13:0/i-17:0/i-15:0/i-18:0) (SMP47042); Cardiolipin Biosynthesis CL(a-13:0/i-17:0/i-15:0/i-19:0) (SMP47043); Cardiolipin Biosynthesis CL(a-13:0/i-17:0/i-15:0/i-20:0) (SMP47044); Cardiolipin Biosynthesis CL(a-13:0/i-17:0/i-15:0/i-21:0) (SMP47045); Cardiolipin Biosynthesis CL(a-13:0/i-17:0/i-15:0/i-22:0) (SMP47046); Cardiolipin Biosynthesis CL(a-13:0/i-17:0/i-15:0/i-24:0) (SMP47047); Cardiolipin Biosynthesis CL(a-13:0/i-17:0/i-16:0/18:2(9Z,11Z)) (SMP47048); Cardiolipin Biosynthesis CL(a-13:0/i-17:0/i-16:0/a-13:0) (SMP47049); Cardiolipin Biosynthesis CL(a-13:0/i-17:0/i-16:0/a-15:0) (SMP47050); Cardiolipin Biosynthesis CL(a-13:0/i-17:0/i-16:0/a-17:0) (SMP47051); Cardiolipin Biosynthesis CL(a-13:0/i-17:0/i-16:0/a-21:0) (SMP47052); Cardiolipin Biosynthesis CL(a-13:0/i-17:0/i-16:0/a-25:0) (SMP47053); Cardiolipin Biosynthesis CL(a-13:0/i-17:0/i-16:0/i-12:0) (SMP47054); Cardiolipin Biosynthesis CL(a-13:0/i-17:0/i-16:0/i-13:0) (SMP47055); Cardiolipin Biosynthesis CL(a-13:0/i-17:0/i-16:0/i-14:0) (SMP47056); Cardiolipin Biosynthesis CL(a-13:0/i-17:0/i-16:0/i-15:0) (SMP47057); Cardiolipin Biosynthesis CL(a-13:0/i-17:0/i-16:0/i-16:0) (SMP47058); Cardiolipin Biosynthesis CL(a-13:0/i-17:0/i-16:0/i-17:0) (SMP47059); Cardiolipin Biosynthesis CL(a-13:0/i-17:0/i-16:0/i-18:0) (SMP47060); Cardiolipin Biosynthesis CL(a-13:0/i-17:0/i-16:0/i-19:0) (SMP47061); Cardiolipin Biosynthesis CL(a-13:0/i-17:0/i-16:0/i-20:0) (SMP47062); Cardiolipin Biosynthesis CL(a-13:0/i-17:0/i-16:0/i-21:0) (SMP47063); Cardiolipin Biosynthesis CL(a-13:0/i-17:0/i-16:0/i-22:0) (SMP47064); Cardiolipin Biosynthesis CL(a-13:0/i-17:0/i-16:0/i-24:0) (SMP47065); Cardiolipin Biosynthesis CL(a-13:0/i-17:0/i-17:0/18:2(9Z,11Z)) (SMP47066); Cardiolipin Biosynthesis CL(a-13:0/i-17:0/i-17:0/a-13:0) (SMP47067); Cardiolipin Biosynthesis CL(a-13:0/i-17:0/i-17:0/a-15:0) (SMP47068); Cardiolipin Biosynthesis CL(a-13:0/i-17:0/i-17:0/a-17:0) (SMP47069); Cardiolipin Biosynthesis CL(a-13:0/i-17:0/i-17:0/a-21:0) (SMP47070); Cardiolipin Biosynthesis CL(a-13:0/i-17:0/i-17:0/a-25:0) (SMP47071); Cardiolipin Biosynthesis CL(a-13:0/i-17:0/i-17:0/i-12:0) (SMP47072); Cardiolipin Biosynthesis CL(a-13:0/i-17:0/i-17:0/i-13:0) (SMP47073); Cardiolipin Biosynthesis CL(a-13:0/i-17:0/i-17:0/i-14:0) (SMP47074); Cardiolipin Biosynthesis CL(a-13:0/i-17:0/i-17:0/i-15:0) (SMP47075); Cardiolipin Biosynthesis CL(a-13:0/i-17:0/i-17:0/i-16:0) (SMP47076); Cardiolipin Biosynthesis CL(a-13:0/i-17:0/i-17:0/i-17:0) (SMP47077); Cardiolipin Biosynthesis CL(a-13:0/i-17:0/i-17:0/i-18:0) (SMP47078); Cardiolipin Biosynthesis CL(a-13:0/i-17:0/i-17:0/i-19:0) (SMP47079); Cardiolipin Biosynthesis CL(a-13:0/i-17:0/i-17:0/i-20:0) (SMP47080); Cardiolipin Biosynthesis CL(a-13:0/i-17:0/i-17:0/i-21:0) (SMP47081); Cardiolipin Biosynthesis CL(a-13:0/i-17:0/i-17:0/i-22:0) (SMP47082); Cardiolipin Biosynthesis CL(a-13:0/i-17:0/i-17:0/i-24:0) (SMP47083); Cardiolipin Biosynthesis CL(a-13:0/i-17:0/i-18:0/18:2(9Z,11Z)) (SMP47084); Cardiolipin Biosynthesis CL(a-13:0/i-17:0/i-18:0/a-13:0) (SMP47085); Cardiolipin Biosynthesis CL(a-13:0/i-17:0/i-18:0/a-15:0) (SMP47086); Cardiolipin Biosynthesis CL(a-13:0/i-17:0/i-18:0/a-17:0) (SMP47087); Cardiolipin Biosynthesis CL(a-13:0/i-17:0/i-18:0/a-21:0) (SMP47088); Cardiolipin Biosynthesis CL(a-13:0/i-17:0/i-18:0/a-25:0) (SMP47089); Cardiolipin Biosynthesis CL(a-13:0/i-17:0/i-18:0/i-12:0) (SMP47090); Cardiolipin Biosynthesis CL(a-13:0/i-17:0/i-18:0/i-13:0) (SMP47091); Cardiolipin Biosynthesis CL(a-13:0/i-17:0/i-18:0/i-14:0) (SMP47092); Cardiolipin Biosynthesis CL(a-13:0/i-17:0/i-18:0/i-15:0) (SMP47093); Cardiolipin Biosynthesis CL(a-13:0/i-17:0/i-18:0/i-16:0) (SMP47094); Cardiolipin Biosynthesis CL(a-13:0/i-17:0/i-18:0/i-17:0) (SMP47095); Cardiolipin Biosynthesis CL(a-13:0/i-17:0/i-18:0/i-18:0) (SMP47096); Cardiolipin Biosynthesis CL(a-13:0/i-17:0/i-18:0/i-19:0) (SMP47097); Cardiolipin Biosynthesis CL(a-13:0/i-17:0/i-18:0/i-20:0) (SMP47098); Cardiolipin Biosynthesis CL(a-13:0/i-17:0/i-18:0/i-21:0) (SMP47099); Cardiolipin Biosynthesis CL(a-13:0/i-17:0/i-18:0/i-22:0) (SMP47100); Cardiolipin Biosynthesis CL(a-13:0/i-17:0/i-18:0/i-24:0) (SMP47101); Cardiolipin Biosynthesis CL(a-13:0/i-17:0/i-19:0/18:2(9Z,11Z)) (SMP47102); Cardiolipin Biosynthesis CL(a-13:0/i-17:0/i-19:0/a-13:0) (SMP47103); Cardiolipin Biosynthesis CL(a-13:0/i-17:0/i-19:0/a-15:0) (SMP47104); Cardiolipin Biosynthesis CL(a-13:0/i-17:0/i-19:0/a-17:0) (SMP47105); Cardiolipin Biosynthesis CL(a-13:0/i-17:0/i-19:0/a-21:0) (SMP47106); Cardiolipin Biosynthesis CL(a-13:0/i-17:0/i-19:0/a-25:0) (SMP47107); Cardiolipin Biosynthesis CL(a-13:0/i-17:0/i-19:0/i-12:0) (SMP47108); Cardiolipin Biosynthesis CL(a-13:0/i-17:0/i-19:0/i-13:0) (SMP47109); Cardiolipin Biosynthesis CL(a-13:0/i-17:0/i-19:0/i-14:0) (SMP47110); Cardiolipin Biosynthesis CL(a-13:0/i-17:0/i-19:0/i-15:0) (SMP47111); Cardiolipin Biosynthesis CL(a-13:0/i-17:0/i-19:0/i-16:0) (SMP47112); Cardiolipin Biosynthesis CL(a-13:0/i-17:0/i-19:0/i-17:0) (SMP47113); Cardiolipin Biosynthesis CL(a-13:0/i-17:0/i-19:0/i-18:0) (SMP47114); Cardiolipin Biosynthesis CL(a-13:0/i-17:0/i-19:0/i-19:0) (SMP47115); Cardiolipin Biosynthesis CL(a-13:0/i-17:0/i-19:0/i-20:0) (SMP47116); Cardiolipin Biosynthesis CL(a-13:0/i-17:0/i-19:0/i-21:0) (SMP47117); Cardiolipin Biosynthesis CL(a-13:0/i-17:0/i-19:0/i-22:0) (SMP47118); Cardiolipin Biosynthesis CL(a-13:0/i-17:0/i-19:0/i-24:0) (SMP47119); Cardiolipin Biosynthesis CL(a-13:0/i-17:0/i-20:0/18:2(9Z,11Z)) (SMP47120); Cardiolipin Biosynthesis CL(a-13:0/i-17:0/i-20:0/a-13:0) (SMP47121); Cardiolipin Biosynthesis CL(a-13:0/i-17:0/i-20:0/a-15:0) (SMP47122); Cardiolipin Biosynthesis CL(a-13:0/i-17:0/i-20:0/a-17:0) (SMP47123); Cardiolipin Biosynthesis CL(a-13:0/i-17:0/i-20:0/a-21:0) (SMP47124); Cardiolipin Biosynthesis CL(a-13:0/i-17:0/i-20:0/a-25:0) (SMP47125); Cardiolipin Biosynthesis CL(a-13:0/i-17:0/i-20:0/i-12:0) (SMP47126); Cardiolipin Biosynthesis CL(a-13:0/i-17:0/i-20:0/i-13:0) (SMP47127); Cardiolipin Biosynthesis CL(a-13:0/i-17:0/i-20:0/i-14:0) (SMP47128); Cardiolipin Biosynthesis CL(a-13:0/i-17:0/i-20:0/i-15:0) (SMP47129); Cardiolipin Biosynthesis CL(a-13:0/i-17:0/i-20:0/i-16:0) (SMP47130); Cardiolipin Biosynthesis CL(a-13:0/i-17:0/i-20:0/i-17:0) (SMP47131); Cardiolipin Biosynthesis CL(a-13:0/i-17:0/i-20:0/i-18:0) (SMP47132); Cardiolipin Biosynthesis CL(a-13:0/i-17:0/i-20:0/i-19:0) (SMP47133); Cardiolipin Biosynthesis CL(a-13:0/i-17:0/i-20:0/i-20:0) (SMP47134); Cardiolipin Biosynthesis CL(a-13:0/i-17:0/i-20:0/i-21:0) (SMP47135); Cardiolipin Biosynthesis CL(a-13:0/i-17:0/i-20:0/i-22:0) (SMP47136); Cardiolipin Biosynthesis CL(a-13:0/i-17:0/i-20:0/i-24:0) (SMP47137); Cardiolipin Biosynthesis CL(a-13:0/i-17:0/i-21:0/18:2(9Z,11Z)) (SMP47138); Cardiolipin Biosynthesis CL(a-13:0/i-17:0/i-21:0/a-13:0) (SMP47139); Cardiolipin Biosynthesis CL(a-13:0/i-17:0/i-21:0/a-15:0) (SMP47140); Cardiolipin Biosynthesis CL(a-13:0/i-17:0/i-21:0/a-17:0) (SMP47141); Cardiolipin Biosynthesis CL(a-13:0/i-17:0/i-21:0/a-21:0) (SMP47142); Cardiolipin Biosynthesis CL(a-13:0/i-17:0/i-21:0/a-25:0) (SMP47143); Cardiolipin Biosynthesis CL(a-13:0/i-17:0/i-21:0/i-12:0) (SMP47144); Cardiolipin Biosynthesis CL(a-13:0/i-17:0/i-21:0/i-13:0) (SMP47145); Cardiolipin Biosynthesis CL(a-13:0/i-17:0/i-21:0/i-14:0) (SMP47146); Cardiolipin Biosynthesis CL(a-13:0/i-17:0/i-21:0/i-15:0) (SMP47147); Cardiolipin Biosynthesis CL(a-13:0/i-17:0/i-21:0/i-16:0) (SMP47148); Cardiolipin Biosynthesis CL(a-13:0/i-17:0/i-21:0/i-17:0) (SMP47149); Cardiolipin Biosynthesis CL(a-13:0/i-17:0/i-21:0/i-18:0) (SMP47150); Cardiolipin Biosynthesis CL(a-13:0/i-17:0/i-21:0/i-19:0) (SMP47151); Cardiolipin Biosynthesis CL(a-13:0/i-17:0/i-21:0/i-20:0) (SMP47152); Cardiolipin Biosynthesis CL(a-13:0/i-17:0/i-21:0/i-21:0) (SMP47153); Cardiolipin Biosynthesis CL(a-13:0/i-17:0/i-21:0/i-22:0) (SMP47154); Cardiolipin Biosynthesis CL(a-13:0/i-17:0/i-21:0/i-24:0) (SMP47155); Cardiolipin Biosynthesis CL(a-13:0/i-17:0/i-22:0/18:2(9Z,11Z)) (SMP47156); Cardiolipin Biosynthesis CL(a-13:0/i-17:0/i-22:0/a-13:0) (SMP47157); Cardiolipin Biosynthesis CL(a-13:0/i-17:0/i-22:0/a-15:0) (SMP47158); Cardiolipin Biosynthesis CL(a-13:0/i-17:0/i-22:0/a-17:0) (SMP47159); Cardiolipin Biosynthesis CL(a-13:0/i-17:0/i-22:0/a-21:0) (SMP47160); Cardiolipin Biosynthesis CL(a-13:0/i-17:0/i-22:0/a-25:0) (SMP47161); Cardiolipin Biosynthesis CL(a-13:0/i-17:0/i-22:0/i-12:0) (SMP47162); Cardiolipin Biosynthesis CL(a-13:0/i-17:0/i-22:0/i-13:0) (SMP47163); Cardiolipin Biosynthesis CL(a-13:0/i-17:0/i-22:0/i-14:0) (SMP47164); Cardiolipin Biosynthesis CL(a-13:0/i-17:0/i-22:0/i-15:0) (SMP47165); Cardiolipin Biosynthesis CL(a-13:0/i-17:0/i-22:0/i-16:0) (SMP47166); Cardiolipin Biosynthesis CL(a-13:0/i-17:0/i-22:0/i-17:0) (SMP47167); Cardiolipin Biosynthesis CL(a-13:0/i-17:0/i-22:0/i-18:0) (SMP47168); Cardiolipin Biosynthesis CL(a-13:0/i-17:0/i-22:0/i-19:0) (SMP47169); Cardiolipin Biosynthesis CL(a-13:0/i-17:0/i-22:0/i-20:0) (SMP47170); Cardiolipin Biosynthesis CL(a-13:0/i-17:0/i-22:0/i-21:0) (SMP47171); Cardiolipin Biosynthesis CL(a-13:0/i-17:0/i-22:0/i-22:0) (SMP47172); Cardiolipin Biosynthesis CL(a-13:0/i-17:0/i-22:0/i-24:0) (SMP47173); Cardiolipin Biosynthesis CL(a-13:0/i-17:0/i-24:0/18:2(9Z,11Z)) (SMP47174); Cardiolipin Biosynthesis CL(a-13:0/i-17:0/i-24:0/a-13:0) (SMP47175); Cardiolipin Biosynthesis CL(a-13:0/i-17:0/i-24:0/a-15:0) (SMP47176); Cardiolipin Biosynthesis CL(a-13:0/i-17:0/i-24:0/a-17:0) (SMP47177); Cardiolipin Biosynthesis CL(a-13:0/i-17:0/i-24:0/a-21:0) (SMP47178); Cardiolipin Biosynthesis CL(a-13:0/i-17:0/i-24:0/a-25:0) (SMP47179); Cardiolipin Biosynthesis CL(a-13:0/i-17:0/i-24:0/i-12:0) (SMP47180); Cardiolipin Biosynthesis CL(a-13:0/i-17:0/i-24:0/i-13:0) (SMP47181); Cardiolipin Biosynthesis CL(a-13:0/i-17:0/i-24:0/i-14:0) (SMP47182); Cardiolipin Biosynthesis CL(a-13:0/i-17:0/i-24:0/i-15:0) (SMP47183); Cardiolipin Biosynthesis CL(a-13:0/i-17:0/i-24:0/i-16:0) (SMP47184); Cardiolipin Biosynthesis CL(a-13:0/i-17:0/i-24:0/i-17:0) (SMP47185); Cardiolipin Biosynthesis CL(a-13:0/i-17:0/i-24:0/i-18:0) (SMP47186); Cardiolipin Biosynthesis CL(a-13:0/i-17:0/i-24:0/i-19:0) (SMP47187); Cardiolipin Biosynthesis CL(a-13:0/i-17:0/i-24:0/i-20:0) (SMP47188); Cardiolipin Biosynthesis CL(a-13:0/i-17:0/i-24:0/i-21:0) (SMP47189); Cardiolipin Biosynthesis CL(a-13:0/i-17:0/i-24:0/i-22:0) (SMP47190); Cardiolipin Biosynthesis CL(a-13:0/i-17:0/i-24:0/i-24:0) (SMP47191); Cardiolipin Biosynthesis CL(a-13:0/i-18:0/18:2(9Z,11Z)/a-13:0) (SMP47192); Cardiolipin Biosynthesis CL(a-13:0/i-18:0/18:2(9Z,11Z)/a-15:0) (SMP47193); Cardiolipin Biosynthesis CL(a-13:0/i-18:0/18:2(9Z,11Z)/a-17:0) (SMP47194); Cardiolipin Biosynthesis CL(a-13:0/i-18:0/18:2(9Z,11Z)/a-21:0) (SMP47195); Cardiolipin Biosynthesis CL(a-13:0/i-18:0/18:2(9Z,11Z)/a-25:0) (SMP47196); Cardiolipin Biosynthesis CL(a-13:0/i-18:0/18:2(9Z,11Z)/i-12:0) (SMP47197); Cardiolipin Biosynthesis CL(a-13:0/i-18:0/18:2(9Z,11Z)/i-13:0) (SMP47198); Cardiolipin Biosynthesis CL(a-13:0/i-18:0/18:2(9Z,11Z)/i-14:0) (SMP47199); Cardiolipin Biosynthesis CL(a-13:0/i-18:0/18:2(9Z,11Z)/i-15:0) (SMP47200); Cardiolipin Biosynthesis CL(a-13:0/i-18:0/18:2(9Z,11Z)/i-16:0) (SMP47201); Cardiolipin Biosynthesis CL(a-13:0/i-18:0/18:2(9Z,11Z)/i-17:0) (SMP47202); Cardiolipin Biosynthesis CL(a-13:0/i-18:0/18:2(9Z,11Z)/i-18:0) (SMP47203); Cardiolipin Biosynthesis CL(a-13:0/i-18:0/18:2(9Z,11Z)/i-19:0) (SMP47204); Cardiolipin Biosynthesis CL(a-13:0/i-18:0/18:2(9Z,11Z)/i-20:0) (SMP47205); Cardiolipin Biosynthesis CL(a-13:0/i-18:0/18:2(9Z,11Z)/i-21:0) (SMP47206); Cardiolipin Biosynthesis CL(a-13:0/i-18:0/18:2(9Z,11Z)/i-22:0) (SMP47207); Cardiolipin Biosynthesis CL(a-13:0/i-18:0/18:2(9Z,11Z)/i-24:0) (SMP47208); Cardiolipin Biosynthesis CL(a-13:0/i-18:0/a-13:0/18:2(9Z,11Z)) (SMP47209); Cardiolipin Biosynthesis CL(a-13:0/i-18:0/a-13:0/a-13:0) (SMP47210); Cardiolipin Biosynthesis CL(a-13:0/i-18:0/a-13:0/a-15:0) (SMP47211); Cardiolipin Biosynthesis CL(a-13:0/i-18:0/a-13:0/a-17:0) (SMP47212); Cardiolipin Biosynthesis CL(a-13:0/i-18:0/a-13:0/a-21:0) (SMP47213); Cardiolipin Biosynthesis CL(a-13:0/i-18:0/a-13:0/a-25:0) (SMP47214); Cardiolipin Biosynthesis CL(a-13:0/i-18:0/a-13:0/i-12:0) (SMP47215); Cardiolipin Biosynthesis CL(a-13:0/i-18:0/a-13:0/i-13:0) (SMP47216); Cardiolipin Biosynthesis CL(a-13:0/i-18:0/a-13:0/i-14:0) (SMP47217); Cardiolipin Biosynthesis CL(a-13:0/i-18:0/a-13:0/i-15:0) (SMP47218); Cardiolipin Biosynthesis CL(a-13:0/i-18:0/a-13:0/i-16:0) (SMP47219); Cardiolipin Biosynthesis CL(a-13:0/i-18:0/a-13:0/i-17:0) (SMP47220); Cardiolipin Biosynthesis CL(a-13:0/i-18:0/a-13:0/i-18:0) (SMP47221); Cardiolipin Biosynthesis CL(a-13:0/i-18:0/a-13:0/i-19:0) (SMP47222); Cardiolipin Biosynthesis CL(a-13:0/i-18:0/a-13:0/i-20:0) (SMP47223); Cardiolipin Biosynthesis CL(a-13:0/i-18:0/a-13:0/i-21:0) (SMP47224); Cardiolipin Biosynthesis CL(a-13:0/i-18:0/a-13:0/i-22:0) (SMP47225); Cardiolipin Biosynthesis CL(a-13:0/i-18:0/a-13:0/i-24:0) (SMP47226); Cardiolipin Biosynthesis CL(a-13:0/i-18:0/a-15:0/18:2(9Z,11Z)) (SMP47227); Cardiolipin Biosynthesis CL(a-13:0/i-18:0/a-15:0/a-13:0) (SMP47228); Cardiolipin Biosynthesis CL(a-13:0/i-18:0/a-15:0/a-15:0) (SMP47229); Cardiolipin Biosynthesis CL(a-13:0/i-18:0/a-15:0/a-17:0) (SMP47230); Cardiolipin Biosynthesis CL(a-13:0/i-18:0/a-15:0/a-21:0) (SMP47231); Cardiolipin Biosynthesis CL(a-13:0/i-18:0/a-15:0/a-25:0) (SMP47232); Cardiolipin Biosynthesis CL(a-13:0/i-18:0/a-15:0/i-12:0) (SMP47233); Cardiolipin Biosynthesis CL(a-13:0/i-18:0/a-15:0/i-13:0) (SMP47234); Cardiolipin Biosynthesis CL(a-13:0/i-18:0/a-15:0/i-14:0) (SMP47235); Cardiolipin Biosynthesis CL(a-13:0/i-18:0/a-15:0/i-15:0) (SMP47236); Cardiolipin Biosynthesis CL(a-13:0/i-18:0/a-15:0/i-16:0) (SMP47237); Cardiolipin Biosynthesis CL(a-13:0/i-18:0/a-15:0/i-17:0) (SMP47238); Cardiolipin Biosynthesis CL(a-13:0/i-18:0/a-15:0/i-18:0) (SMP47239); Cardiolipin Biosynthesis CL(a-13:0/i-18:0/a-15:0/i-19:0) (SMP47240); Cardiolipin Biosynthesis CL(a-13:0/i-18:0/a-15:0/i-20:0) (SMP47241); Cardiolipin Biosynthesis CL(a-13:0/i-18:0/a-15:0/i-21:0) (SMP47242); Cardiolipin Biosynthesis CL(a-13:0/i-18:0/a-15:0/i-22:0) (SMP47243); Cardiolipin Biosynthesis CL(a-13:0/i-18:0/a-15:0/i-24:0) (SMP47244); Cardiolipin Biosynthesis CL(a-13:0/i-18:0/a-17:0/18:2(9Z,11Z)) (SMP47245); Cardiolipin Biosynthesis CL(a-13:0/i-18:0/a-17:0/a-13:0) (SMP47246); Cardiolipin Biosynthesis CL(a-13:0/i-18:0/a-17:0/a-15:0) (SMP47247); Cardiolipin Biosynthesis CL(a-13:0/i-18:0/a-17:0/a-17:0) (SMP47248); Cardiolipin Biosynthesis CL(a-13:0/i-18:0/a-17:0/a-21:0) (SMP47249); Cardiolipin Biosynthesis CL(a-13:0/i-18:0/a-17:0/a-25:0) (SMP47250); Cardiolipin Biosynthesis CL(a-13:0/i-18:0/a-17:0/i-12:0) (SMP47251); Cardiolipin Biosynthesis CL(a-13:0/i-18:0/a-17:0/i-13:0) (SMP47252); Cardiolipin Biosynthesis CL(a-13:0/i-18:0/a-17:0/i-14:0) (SMP47253); Cardiolipin Biosynthesis CL(a-13:0/i-18:0/a-17:0/i-15:0) (SMP47254); Cardiolipin Biosynthesis CL(a-13:0/i-18:0/a-17:0/i-16:0) (SMP47255); Cardiolipin Biosynthesis CL(a-13:0/i-18:0/a-17:0/i-17:0) (SMP47256); Cardiolipin Biosynthesis CL(a-13:0/i-18:0/a-17:0/i-18:0) (SMP47257); Cardiolipin Biosynthesis CL(a-13:0/i-18:0/a-17:0/i-19:0) (SMP47258); Cardiolipin Biosynthesis CL(a-13:0/i-18:0/a-17:0/i-20:0) (SMP47259); Cardiolipin Biosynthesis CL(a-13:0/i-18:0/a-17:0/i-21:0) (SMP47260); Cardiolipin Biosynthesis CL(a-13:0/i-18:0/a-17:0/i-22:0) (SMP47261); Cardiolipin Biosynthesis CL(a-13:0/i-18:0/a-17:0/i-24:0) (SMP47262); Cardiolipin Biosynthesis CL(a-13:0/i-18:0/a-21:0/18:2(9Z,11Z)) (SMP47263); Cardiolipin Biosynthesis CL(a-13:0/i-18:0/a-21:0/a-13:0) (SMP47264); Cardiolipin Biosynthesis CL(a-13:0/i-18:0/a-21:0/a-15:0) (SMP47265); Cardiolipin Biosynthesis CL(a-13:0/i-18:0/a-21:0/a-17:0) (SMP47266); Cardiolipin Biosynthesis CL(a-13:0/i-18:0/a-21:0/a-21:0) (SMP47267); Cardiolipin Biosynthesis CL(a-13:0/i-18:0/a-21:0/a-25:0) (SMP47268); Cardiolipin Biosynthesis CL(a-13:0/i-18:0/a-21:0/i-12:0) (SMP47269); Cardiolipin Biosynthesis CL(a-13:0/i-18:0/a-21:0/i-13:0) (SMP47270); Cardiolipin Biosynthesis CL(a-13:0/i-18:0/a-21:0/i-14:0) (SMP47271); Cardiolipin Biosynthesis CL(a-13:0/i-18:0/a-21:0/i-15:0) (SMP47272); Cardiolipin Biosynthesis CL(a-13:0/i-18:0/a-21:0/i-16:0) (SMP47273); Cardiolipin Biosynthesis CL(a-13:0/i-18:0/a-21:0/i-17:0) (SMP47274); Cardiolipin Biosynthesis CL(a-13:0/i-18:0/a-21:0/i-18:0) (SMP47275); Cardiolipin Biosynthesis CL(a-13:0/i-18:0/a-21:0/i-19:0) (SMP47276); Cardiolipin Biosynthesis CL(a-13:0/i-18:0/a-21:0/i-20:0) (SMP47277); Cardiolipin Biosynthesis CL(a-13:0/i-18:0/a-21:0/i-21:0) (SMP47278); Cardiolipin Biosynthesis CL(a-13:0/i-18:0/a-21:0/i-22:0) (SMP47279); Cardiolipin Biosynthesis CL(a-13:0/i-18:0/a-21:0/i-24:0) (SMP47280); Cardiolipin Biosynthesis CL(a-13:0/i-18:0/a-25:0/18:2(9Z,11Z)) (SMP47281); Cardiolipin Biosynthesis CL(a-13:0/i-18:0/a-25:0/a-13:0) (SMP47282); Cardiolipin Biosynthesis CL(a-13:0/i-18:0/a-25:0/a-15:0) (SMP47283); Cardiolipin Biosynthesis CL(a-13:0/i-18:0/a-25:0/a-17:0) (SMP47284); Cardiolipin Biosynthesis CL(a-13:0/i-18:0/a-25:0/a-21:0) (SMP47285); Cardiolipin Biosynthesis CL(a-13:0/i-18:0/a-25:0/a-25:0) (SMP47286); Cardiolipin Biosynthesis CL(a-13:0/i-18:0/a-25:0/i-12:0) (SMP47287); Cardiolipin Biosynthesis CL(a-13:0/i-18:0/a-25:0/i-13:0) (SMP47288); Cardiolipin Biosynthesis CL(a-13:0/i-18:0/a-25:0/i-15:0) (SMP47289); Cardiolipin Biosynthesis CL(a-13:0/i-18:0/a-25:0/i-16:0) (SMP47290); Cardiolipin Biosynthesis CL(a-13:0/i-18:0/a-25:0/i-17:0) (SMP47291); Cardiolipin Biosynthesis CL(a-13:0/i-18:0/a-25:0/i-18:0) (SMP47292); Cardiolipin Biosynthesis CL(a-13:0/i-18:0/a-25:0/i-19:0) (SMP47293); Cardiolipin Biosynthesis CL(a-13:0/i-18:0/a-25:0/i-20:0) (SMP47294); Cardiolipin Biosynthesis CL(a-13:0/i-18:0/a-25:0/i-21:0) (SMP47295); Cardiolipin Biosynthesis CL(a-13:0/i-18:0/a-25:0/i-22:0) (SMP47296); Cardiolipin Biosynthesis CL(a-13:0/i-18:0/a-25:0/i-24:0) (SMP47297); Cardiolipin Biosynthesis CL(a-13:0/i-18:0/i-12:0/18:2(9Z,11Z)) (SMP47298); Cardiolipin Biosynthesis CL(a-13:0/i-18:0/i-12:0/a-13:0) (SMP47299); Cardiolipin Biosynthesis CL(a-13:0/i-18:0/i-12:0/a-15:0) (SMP47300); Cardiolipin Biosynthesis CL(a-13:0/i-18:0/i-12:0/a-17:0) (SMP47301); Cardiolipin Biosynthesis CL(a-13:0/i-18:0/i-12:0/a-21:0) (SMP47302); Cardiolipin Biosynthesis CL(a-13:0/i-18:0/i-12:0/a-25:0) (SMP47303); Cardiolipin Biosynthesis CL(a-13:0/i-18:0/i-12:0/i-12:0) (SMP47304); Cardiolipin Biosynthesis CL(a-13:0/i-18:0/i-12:0/i-13:0) (SMP47305); Cardiolipin Biosynthesis CL(a-13:0/i-18:0/i-12:0/i-14:0) (SMP47306); Cardiolipin Biosynthesis CL(a-13:0/i-18:0/i-12:0/i-15:0) (SMP47307); Cardiolipin Biosynthesis CL(a-13:0/i-18:0/i-12:0/i-16:0) (SMP47308); Cardiolipin Biosynthesis CL(a-13:0/i-18:0/i-12:0/i-17:0) (SMP47309); Cardiolipin Biosynthesis CL(a-13:0/i-18:0/i-12:0/i-18:0) (SMP47310); Cardiolipin Biosynthesis CL(a-13:0/i-18:0/i-12:0/i-19:0) (SMP47311); Cardiolipin Biosynthesis CL(a-13:0/i-18:0/i-12:0/i-20:0) (SMP47312); Cardiolipin Biosynthesis CL(a-13:0/i-18:0/i-12:0/i-21:0) (SMP47313); Cardiolipin Biosynthesis CL(a-13:0/i-18:0/i-12:0/i-22:0) (SMP47314); Cardiolipin Biosynthesis CL(a-13:0/i-18:0/i-12:0/i-24:0) (SMP47315); Cardiolipin Biosynthesis CL(a-13:0/i-18:0/i-13:0/a-13:0) (SMP47316); Cardiolipin Biosynthesis CL(a-13:0/i-18:0/i-13:0/a-15:0) (SMP47317); Cardiolipin Biosynthesis CL(a-13:0/i-18:0/i-13:0/a-17:0) (SMP47318); Cardiolipin Biosynthesis CL(a-13:0/i-18:0/i-13:0/a-21:0) (SMP47319); Cardiolipin Biosynthesis CL(a-13:0/i-18:0/i-13:0/a-25:0) (SMP47320); Cardiolipin Biosynthesis CL(a-13:0/i-18:0/i-13:0/i-12:0) (SMP47321); Cardiolipin Biosynthesis CL(a-13:0/i-18:0/i-13:0/i-13:0) (SMP47322)

Protein: Phosphatidate cytidylyltransferase 2 (gene CDS2, UniProt O95674, HMDBP00746, locus 20p13); also called CDP-DAG synthase 2, CDP-DG synthase 2, CDP-diacylglycerol synthase 2, CDP-diglyceride pyrophosphorylase 2, CDP-diglyceride synthase 2, CDS 2, CTP:phosphatidate cytidylyltransferase 2 (part 40 of 91)